One subsystem of AGORA2 Erysipelotrichaceae nov ERR1204057, a genome-scale metabolic model of Erysipelotrichaceae nov ERR1204057, version 2.01: 14 reactions and 8 genes.

1. 1-deoxy-D-xylulose 5-phosphate synthase, EC 4.1.3.37
   Glyceraldehyde 3-phosphate + H+ + Pyruvate -> CO2 + 1-deoxy-D-xylulose 5-phosphate  (cytosol)
   Genes: ERR1204057.contigs.RAST.CDS.1996

2. 1-deoxy-D-xylulose reductoisomerase, reversible, EC 1.1.1.267
   1-deoxy-D-xylulose 5-phosphate + H+ + NADPH <-> 2-C-methyl-D-erythritol 4-phosphate + NADP+  (cytosol)
   Genes: ERR1204057.contigs.RAST.CDS.1960

3. 2-C-methyl-D-erythritol 4-phosphate cytidylyltransferase, EC 2.7.7.60
   2-C-methyl-D-erythritol 4-phosphate + CTP + H+ -> 4-(cytidine 5-diphospho)-2-C-methyl-D-erythritol + Diphosphate  (cytosol)
   Genes: ERR1204057.contigs.RAST.CDS.2343

4. 4-(cytidine 5-diphospho)-2-C-methyl-D-erythritol kinase, EC 2.7.1.148
   4-(cytidine 5-diphospho)-2-C-methyl-D-erythritol + ATP -> 2-phospho-4-(cytidine 5-diphospho)-2-C-methyl-D-erythritol + ADP + H+  (cytosol)
   Genes: ERR1204057.contigs.RAST.CDS.2168

5. 2-C-methyl-D-erythritol 2,4-cyclodiphosphate synthase, EC 4.6.1.12
   2-phospho-4-(cytidine 5-diphospho)-2-C-methyl-D-erythritol -> 2-C-methyl-D-erythritol 2,4-cyclodiphosphate + CMP  (cytosol)
   Genes: ERR1204057.contigs.RAST.CDS.423

6. 2C-methyl-D-erythritol 2,4 cyclodiphosphate dehydratase, EC 1.17.7.1
   2-C-methyl-D-erythritol 2,4-cyclodiphosphate + NADH -> 1-hydroxy-2-methyl-2-(E)-butenyl 4-diphosphate + H2O + NAD+  (cytosol)
   Genes: ERR1204057.contigs.RAST.CDS.2678

7. 1-hydroxy-2-methyl-2-(E)-butenyl 4-diphosphate reductase (dmpp), EC 1.17.1.2
   1-hydroxy-2-methyl-2-(E)-butenyl 4-diphosphate + H+ + NADH -> Dimethylallyl diphosphate + H2O + NAD+  (cytosol)
   Genes: ERR1204057.contigs.RAST.CDS.2672

8. 4-hydroxy-3-methylbut-2-enyl diphosphate reductase (NADP), reversible, EC 1.17.1.2
   1-hydroxy-2-methyl-2-(E)-butenyl 4-diphosphate + H+ + NADPH <-> Dimethylallyl diphosphate + H2O + NADP+  (cytosol)
   Genes: ERR1204057.contigs.RAST.CDS.2672

9. 1-hydroxy-2-methyl-2-(E)-butenyl 4-diphosphate reductase (ipdp), EC 1.17.1.2
   1-hydroxy-2-methyl-2-(E)-butenyl 4-diphosphate + H+ + NADH -> H2O + Isopentenyl diphosphate + NAD+  (cytosol)
   Genes: ERR1204057.contigs.RAST.CDS.2672

10. geranylgeranyltranstransferase, EC 2.5.1.81
   2-trans,6-trans,10-trans-geranylgeranyl diphosphate(3-) + Isopentenyl diphosphate -> all-trans-Pentaprenyl diphosphate + Diphosphate  (cytosol)
   Genes: ERR1204057.contigs.RAST.CDS.2067

11. trans-pentaprenyltranstransferase, EC 2.5.1.90
   Isopentenyl diphosphate + all-trans-Pentaprenyl diphosphate -> all-trans-Hexaprenyl diphosphate + Diphosphate  (cytosol)
   Genes: ERR1204057.contigs.RAST.CDS.2067

12. trans-hexaprenyltranstransferase, EC 2.5.1.30
   all-trans-Hexaprenyl diphosphate + Isopentenyl diphosphate -> all-trans-Heptaprenyl diphosphate + Diphosphate  (cytosol)
   Genes: unknown gene and ERR1204057.contigs.RAST.CDS.2067

13. all-trans-Heptaprenyltransferase, EC 2.5.1.90
   all-trans-Heptaprenyl diphosphate + Isopentenyl diphosphate -> all-trans-Octaprenyl diphosphate + Diphosphate  (cytosol)

14. isopentenyl-diphosphateNAD(P)+ oxidoreductase, EC 1.17.1.2
   1-hydroxy-2-methyl-2-(E)-butenyl 4-diphosphate + H+ + NADPH -> H2O + Isopentenyl diphosphate + NADP+  (cytosol)
   Genes: ERR1204057.contigs.RAST.CDS.2672

Genes: ERR1204057.contigs.RAST.CDS.2168, ERR1204057.contigs.RAST.CDS.2672, ERR1204057.contigs.RAST.CDS.1960, ERR1204057.contigs.RAST.CDS.1996, ERR1204057.contigs.RAST.CDS.2067, ERR1204057.contigs.RAST.CDS.2678, ERR1204057.contigs.RAST.CDS.423, ERR1204057.contigs.RAST.CDS.2343

Subsystem: Terpenoid backbone biosynthesis